One subsystem of AGORA2 Lactobacillus paracasei LC2W, a genome-scale metabolic model of Lactobacillus paracasei LC2W, version 2.01: 6 reactions and 12 genes.
Reactions are grouped by the subsystem they have in other AGORA2 strains.

reaction | equation | compartment | EC | gene rule | PMID
S-Alkyl-L-cysteine S-oxide alkyl-sulfenate-lyase | S-Alkyl-L-cysteine S-oxide ⇌ 2-aminoacrylic acid + Alkyl sulfenate | cytoplasm | - | WP_012491110.1 or LC2W_RS04965 or WP_003586331.1 | -
thiol-containing-reductant:hydroperoxide oxidoreductase | 2 Aryl thiol + Hydroperoxide ⇌ Water + alcohol + Oxidized thiol-containing reductant (R-S-S-R) | cytoplasm | - | WP_003567571.1 | -
2-mercaptoethanesulfonate,acetoacetate:NADP+ oxidoreductase | Acetoacetate + Coenzyme M + Nicotinamide adenine dinucleotide phosphate ⇌ Carbon dioxide + Nicotinamide adenine dinucleotide phosphate - reduced + 2-(2-Oxopropylthio)ethanesulfonate | cytoplasm | - | WP_012491289.1 | -
S-Methyl-3-phospho-1-thio-D-glycerate phosphohydrolase | Water + S-Methyl-3-phospho-1-thio-D-glycerate ⇌ proton + S-Methyl-1-thio-D-glycerate + hydrogenphosphate | cytoplasm | - | LC2W_RS04055 | -
Thioredoxin reductase (EC 1.8.1.9) | proton + Nicotinamide adenine dinucleotide phosphate - reduced + Oxidized thioredoxin ⇌ Nicotinamide adenine dinucleotide phosphate + Reduced thioredoxin | cytoplasm | 1.8.1.9 | LC2W_RS04395 or LC2W_RS05235 | -
Thiosulfate thiol sulfurtransferase | 2 Reduced glutathione + thiosulfate(2-) ⇌ Oxidized glutathione + Hydrogen sulfide + Sulfite | cytoplasm | - | WP_003570154.1 or WP_014566510.1 or WP_012491544.1 or LC2W_RS07145 | -

Genes: WP_012491110.1, LC2W_RS04965, WP_003586331.1, WP_003567571.1, WP_012491289.1, LC2W_RS04055, LC2W_RS04395, LC2W_RS05235, WP_003570154.1, WP_014566510.1, WP_012491544.1, LC2W_RS07145

Subsystem: Sulfur metabolism